Beta oxidation of even-chain fatty acids (mitochondrial) in Homo sapiens (part 1 of 2)
Subsystem of ecModel_batch (SysBioChalmers/EnzymeConstrained_humanModels), a genome-scale metabolic model of Homo sapiens. It holds 311 reactions and 12 genes.

reaction | equation | compartment | EC | gene rule | PMID
(arm) | docosanoyl-CoA + FAD → pmet_HMR_3107 | mitochondria | - | ACADVL or ACADM or ACAD9 | -
(No1) | 6.825e-06 prot_P49748 [extracellular] + pmet_HMR_3107 [mitochondria] → (2E)-docosenoyl-CoA [mitochondria] + FADH2 [mitochondria] | several | - | ACADVL | -
(No1) | (2E)-docosenoyl-CoA [mitochondria] + H2O [mitochondria] + 4.9017e-08 prot_P30084 [extracellular] + 4.9017e-08 prot_P40939 [extracellular] + 4.9017e-08 prot_Q08426 [extracellular] → 3-hydroxydocosanoyl-CoA [mitochondria] | several | - | HADHA and EHHADH and ECHS1 | -
(No1) | 3-hydroxydocosanoyl-CoA [mitochondria] + NAD+ [mitochondria] + 1.5288e-07 prot_P40939 [extracellular] + 1.5288e-07 prot_Q16836 [extracellular] + 1.5288e-07 prot_Q99714 [extracellular] → 3-oxodocosanoyl-CoA [mitochondria] + H+ [mitochondria] + NADH [mitochondria] | several | - | HSD17B10 and HADHA and HADH | -
(No1) | 3-oxodocosanoyl-CoA [mitochondria] + CoA [mitochondria] + 1.8769e-05 prot_P40939 [extracellular] + 1.8769e-05 prot_P42765 [extracellular] + 1.8769e-05 prot_P55084 [extracellular] → acetyl-CoA [mitochondria] + eicosanoyl-CoA [mitochondria] | several | - | HADHA and HADHB and ACAA2 | -
(arm) | eicosanoyl-CoA + FAD → pmet_HMR_3111 | mitochondria | - | ACADVL or ACADM or ACAD9 | -
(No1) | 6.825e-06 prot_P49748 [extracellular] + pmet_HMR_3111 [mitochondria] → (2E)-eicosenoyl-CoA [mitochondria] + FADH2 [mitochondria] | several | - | ACADVL | -
(No1) | (2E)-eicosenoyl-CoA [mitochondria] + H2O [mitochondria] + 4.9017e-08 prot_P30084 [extracellular] + 4.9017e-08 prot_P40939 [extracellular] + 4.9017e-08 prot_Q08426 [extracellular] → 3-hydroxyeicosanoyl-CoA [mitochondria] | several | - | HADHA and EHHADH and ECHS1 | -
(No1) | 3-hydroxyeicosanoyl-CoA [mitochondria] + NAD+ [mitochondria] + 1.5288e-07 prot_P40939 [extracellular] + 1.5288e-07 prot_Q16836 [extracellular] + 1.5288e-07 prot_Q99714 [extracellular] → 3-oxoeicosanoyl-CoA [mitochondria] + H+ [mitochondria] + NADH [mitochondria] | several | - | HSD17B10 and HADHA and HADH | -
(No1) | 3-oxoeicosanoyl-CoA [mitochondria] + CoA [mitochondria] + 1.8769e-05 prot_P40939 [extracellular] + 1.8769e-05 prot_P42765 [extracellular] + 1.8769e-05 prot_P55084 [extracellular] → acetyl-CoA [mitochondria] + stearoyl-CoA [mitochondria] | several | - | HADHA and HADHB and ACAA2 | -
(arm) | FAD + stearoyl-CoA → pmet_HMR_3115 | mitochondria | - | ACADVL or ACADM or ACAD9 | -
(No1) | 6.825e-06 prot_P49748 [extracellular] + pmet_HMR_3115 [mitochondria] → (2E)-octadecenoyl-CoA [mitochondria] + FADH2 [mitochondria] | several | - | ACADVL | -
(No1) | (2E)-octadecenoyl-CoA [mitochondria] + H2O [mitochondria] + 4.9017e-08 prot_P30084 [extracellular] + 4.9017e-08 prot_P40939 [extracellular] + 4.9017e-08 prot_Q08426 [extracellular] → 3-hydroxyoctadecanoyl-CoA [mitochondria] | several | - | HADHA and EHHADH and ECHS1 | -
(No1) | 3-hydroxyoctadecanoyl-CoA [mitochondria] + NAD+ [mitochondria] + 1.5288e-07 prot_P40939 [extracellular] + 1.5288e-07 prot_Q16836 [extracellular] + 1.5288e-07 prot_Q99714 [extracellular] → 3-oxooctadecanoyl-CoA [mitochondria] + H+ [mitochondria] + NADH [mitochondria] | several | - | HSD17B10 and HADHA and HADH | -
(No1) | 3-oxooctadecanoyl-CoA [mitochondria] + CoA [mitochondria] + 1.8769e-05 prot_P40939 [extracellular] + 1.8769e-05 prot_P42765 [extracellular] + 1.8769e-05 prot_P55084 [extracellular] → acetyl-CoA [mitochondria] + palmitoyl-CoA [mitochondria] | several | - | HADHA and HADHB and ACAA2 | -
(arm) | FAD + palmitoyl-CoA → pmet_HMR_3121 | mitochondria | - | ACADVL or ACADM or ACAD9 | -
(No1) | 0.00012801 prot_P49748 [extracellular] + pmet_HMR_3121 [mitochondria] → (2E)-hexadecenoyl-CoA [mitochondria] + FADH2 [mitochondria] | several | - | ACADVL | -
(No1) | (2E)-hexadecenoyl-CoA [mitochondria] + H2O [mitochondria] + 4.9017e-08 prot_P30084 [extracellular] + 4.9017e-08 prot_P40939 [extracellular] + 4.9017e-08 prot_Q08426 [extracellular] → (S)-3-hydroxyhexadecanoyl-CoA [mitochondria] | several | - | HADHA and EHHADH and ECHS1 | -
(No1) | (S)-3-hydroxyhexadecanoyl-CoA [mitochondria] + NAD+ [mitochondria] + 1.5288e-07 prot_P40939 [extracellular] + 1.5288e-07 prot_Q16836 [extracellular] + 1.5288e-07 prot_Q99714 [extracellular] → 3-oxopalmitoyl-CoA [mitochondria] + H+ [mitochondria] + NADH [mitochondria] | several | - | HSD17B10 and HADHA and HADH | -
(No1) | 3-oxopalmitoyl-CoA [mitochondria] + CoA [mitochondria] + 1.8769e-05 prot_P40939 [extracellular] + 1.8769e-05 prot_P42765 [extracellular] + 1.8769e-05 prot_P55084 [extracellular] → acetyl-CoA [mitochondria] + myristoyl-CoA [mitochondria] | several | - | HADHA and HADHB and ACAA2 | -
(arm) | FAD + myristoyl-CoA → pmet_HMR_3128 | mitochondria | - | ACADVL or ACADM or ACAD9 | -
(No1) | 6.825e-06 prot_P49748 [extracellular] + pmet_HMR_3128 [mitochondria] → (2E)-tetradecenoyl-CoA [mitochondria] + FADH2 [mitochondria] | several | - | ACADVL | -
(No1) | (2E)-tetradecenoyl-CoA [mitochondria] + H2O [mitochondria] + 4.9017e-08 prot_P30084 [extracellular] + 4.9017e-08 prot_P40939 [extracellular] + 4.9017e-08 prot_Q08426 [extracellular] → (S)-3-hydroxytetradecanoyl-CoA [mitochondria] | several | - | HADHA and EHHADH and ECHS1 | -
(No1) | (S)-3-hydroxytetradecanoyl-CoA [mitochondria] + NAD+ [mitochondria] + 1.5288e-07 prot_P40939 [extracellular] + 1.5288e-07 prot_Q16836 [extracellular] + 1.5288e-07 prot_Q99714 [extracellular] → 3-oxotetradecanoyl-CoA [mitochondria] + H+ [mitochondria] + NADH [mitochondria] | several | - | HSD17B10 and HADHA and HADH | -
(No1) | 3-oxotetradecanoyl-CoA [mitochondria] + CoA [mitochondria] + 1.8769e-05 prot_P40939 [extracellular] + 1.8769e-05 prot_P42765 [extracellular] + 1.8769e-05 prot_P55084 [extracellular] → acetyl-CoA [mitochondria] + lauroyl-CoA [mitochondria] | several | - | HADHA and HADHB and ACAA2 | -
(arm) | FAD + lauroyl-CoA → pmet_HMR_3135 | mitochondria | - | ACADVL or ACADM or ACAD9 | -
(No1) | 6.825e-06 prot_P49748 [extracellular] + pmet_HMR_3135 [mitochondria] → (2E)-dodecenoyl-CoA [mitochondria] + FADH2 [mitochondria] | several | - | ACADVL | -
(No1) | (2E)-dodecenoyl-CoA [mitochondria] + H2O [mitochondria] + 4.9017e-08 prot_P30084 [extracellular] + 4.9017e-08 prot_P40939 [extracellular] + 4.9017e-08 prot_Q08426 [extracellular] → (S)-3-hydroxydodecanoyl-CoA [mitochondria] | several | - | HADHA and EHHADH and ECHS1 | -
(No1) | (S)-3-hydroxydodecanoyl-CoA [mitochondria] + NAD+ [mitochondria] + 1.5288e-07 prot_P40939 [extracellular] + 1.5288e-07 prot_Q16836 [extracellular] + 1.5288e-07 prot_Q99714 [extracellular] → 3-oxododecanoyl-CoA [mitochondria] + H+ [mitochondria] + NADH [mitochondria] | several | - | HSD17B10 and HADHA and HADH | -
(No1) | 3-oxododecanoyl-CoA [mitochondria] + CoA [mitochondria] + 1.8769e-05 prot_P40939 [extracellular] + 1.8769e-05 prot_P42765 [extracellular] + 1.8769e-05 prot_P55084 [extracellular] → acetyl-CoA [mitochondria] + decanoyl-CoA [mitochondria] | several | - | HADHA and HADHB and ACAA2 | -
(arm) | decanoyl-CoA + FAD → pmet_HMR_3142 | mitochondria | - | ACADM or ACAD9 | -
(No1) | 2.3742e-05 prot_P11310 [extracellular] + pmet_HMR_3142 [mitochondria] → (2E)-decenoyl-CoA [mitochondria] + FADH2 [mitochondria] | several | - | ACADM | -
(No1) | (2E)-decenoyl-CoA [mitochondria] + H2O [mitochondria] + 4.9017e-08 prot_P30084 [extracellular] + 4.9017e-08 prot_P40939 [extracellular] + 4.9017e-08 prot_Q08426 [extracellular] → (S)-hydroxydecanoyl-CoA [mitochondria] | several | - | HADHA and EHHADH and ECHS1 | -
(No1) | (S)-hydroxydecanoyl-CoA [mitochondria] + NAD+ [mitochondria] + 1.5288e-07 prot_P40939 [extracellular] + 1.5288e-07 prot_Q16836 [extracellular] + 1.5288e-07 prot_Q99714 [extracellular] → 3-oxodecanoyl-CoA [mitochondria] + H+ [mitochondria] + NADH [mitochondria] | several | - | HSD17B10 and HADHA and HADH | -
(No1) | 3-oxodecanoyl-CoA [mitochondria] + CoA [mitochondria] + 1.8769e-05 prot_P40939 [extracellular] + 1.8769e-05 prot_P42765 [extracellular] + 1.8769e-05 prot_P55084 [extracellular] → acetyl-CoA [mitochondria] + octanoyl-CoA [mitochondria] | several | - | HADHA and HADHB and ACAA2 | -
(arm) | FAD + octanoyl-CoA → pmet_HMR_3149 | mitochondria | - | ACADM or ACAD9 | -
(No1) | 1.4468e-05 prot_P11310 [extracellular] + pmet_HMR_3149 [mitochondria] → (2E)-octenoyl-CoA [mitochondria] + FADH2 [mitochondria] | several | - | ACADM | -
(No1) | (2E)-octenoyl-CoA [mitochondria] + H2O [mitochondria] + 4.9017e-08 prot_P30084 [extracellular] + 4.9017e-08 prot_P40939 [extracellular] + 4.9017e-08 prot_Q08426 [extracellular] → (S)-hydroxyoctanoyl-CoA [mitochondria] | several | - | HADHA and EHHADH and ECHS1 | -
(No1) | (S)-hydroxyoctanoyl-CoA [mitochondria] + NAD+ [mitochondria] + 1.5288e-07 prot_P40939 [extracellular] + 1.5288e-07 prot_Q16836 [extracellular] + 1.5288e-07 prot_Q99714 [extracellular] → 3-oxooctanoyl-CoA [mitochondria] + H+ [mitochondria] + NADH [mitochondria] | several | - | HSD17B10 and HADHA and HADH | -
(No1) | 3-oxooctanoyl-CoA [mitochondria] + CoA [mitochondria] + 1.8769e-05 prot_P40939 [extracellular] + 1.8769e-05 prot_P42765 [extracellular] + 1.8769e-05 prot_P55084 [extracellular] → acetyl-CoA [mitochondria] + hexanoyl-CoA [mitochondria] | several | - | HADHA and HADHB and ACAA2 | -
(No1) | FAD [mitochondria] + hexanoyl-CoA [mitochondria] + 1.6534e-05 prot_P45954 [extracellular] → (2E)-hexenoyl-CoA [mitochondria] + FADH2 [mitochondria] | several | - | ACADSB | -
(No1) | (2E)-hexenoyl-CoA [mitochondria] + H2O [mitochondria] + 4.9017e-08 prot_P30084 [extracellular] + 4.9017e-08 prot_P40939 [extracellular] + 4.9017e-08 prot_Q08426 [extracellular] → (S)-hydroxyhexanoyl-CoA [mitochondria] | several | - | HADHA and EHHADH and ECHS1 | -
(No1) | (S)-hydroxyhexanoyl-CoA [mitochondria] + NAD+ [mitochondria] + 1.5288e-07 prot_P40939 [extracellular] + 1.5288e-07 prot_Q16836 [extracellular] + 1.5288e-07 prot_Q99714 [extracellular] → 3-oxohexanoyl-CoA [mitochondria] + H+ [mitochondria] + NADH [mitochondria] | several | - | HSD17B10 and HADHA and HADH | -
(No1) | 3-oxohexanoyl-CoA [mitochondria] + CoA [mitochondria] + 1.8769e-05 prot_P40939 [extracellular] + 1.8769e-05 prot_P42765 [extracellular] + 1.8769e-05 prot_P55084 [extracellular] → acetyl-CoA [mitochondria] + butyryl-CoA [mitochondria] | several | - | HADHA and HADHB and ACAA2 | -
(No2) | 2.8637e-08 prot_Q9H845 [extracellular] + pmet_HMR_3149 [mitochondria] → (2E)-octenoyl-CoA [mitochondria] + FADH2 [mitochondria] | several | - | ACAD9 | -
(No2) | 2.8637e-08 prot_Q9H845 [extracellular] + pmet_HMR_3142 [mitochondria] → (2E)-decenoyl-CoA [mitochondria] + FADH2 [mitochondria] | several | - | ACAD9 | -
(No2) | 1.4468e-05 prot_P11310 [extracellular] + pmet_HMR_3135 [mitochondria] → (2E)-dodecenoyl-CoA [mitochondria] + FADH2 [mitochondria] | several | - | ACADM | -
(No3) | 2.8637e-08 prot_Q9H845 [extracellular] + pmet_HMR_3135 [mitochondria] → (2E)-dodecenoyl-CoA [mitochondria] + FADH2 [mitochondria] | several | - | ACAD9 | -
(No2) | 1.4468e-05 prot_P11310 [extracellular] + pmet_HMR_3128 [mitochondria] → (2E)-tetradecenoyl-CoA [mitochondria] + FADH2 [mitochondria] | several | - | ACADM | -
(No3) | 2.8637e-08 prot_Q9H845 [extracellular] + pmet_HMR_3128 [mitochondria] → (2E)-tetradecenoyl-CoA [mitochondria] + FADH2 [mitochondria] | several | - | ACAD9 | -
(No2) | 1.4468e-05 prot_P11310 [extracellular] + pmet_HMR_3121 [mitochondria] → (2E)-hexadecenoyl-CoA [mitochondria] + FADH2 [mitochondria] | several | - | ACADM | -
(No3) | 2.8637e-08 prot_Q9H845 [extracellular] + pmet_HMR_3121 [mitochondria] → (2E)-hexadecenoyl-CoA [mitochondria] + FADH2 [mitochondria] | several | - | ACAD9 | -
(No2) | 1.4468e-05 prot_P11310 [extracellular] + pmet_HMR_3115 [mitochondria] → (2E)-octadecenoyl-CoA [mitochondria] + FADH2 [mitochondria] | several | - | ACADM | -
(No3) | 2.8637e-08 prot_Q9H845 [extracellular] + pmet_HMR_3115 [mitochondria] → (2E)-octadecenoyl-CoA [mitochondria] + FADH2 [mitochondria] | several | - | ACAD9 | -
(No2) | 1.4468e-05 prot_P11310 [extracellular] + pmet_HMR_3111 [mitochondria] → (2E)-eicosenoyl-CoA [mitochondria] + FADH2 [mitochondria] | several | - | ACADM | -
(No3) | 2.8637e-08 prot_Q9H845 [extracellular] + pmet_HMR_3111 [mitochondria] → (2E)-eicosenoyl-CoA [mitochondria] + FADH2 [mitochondria] | several | - | ACAD9 | -
(No2) | 1.4468e-05 prot_P11310 [extracellular] + pmet_HMR_3107 [mitochondria] → (2E)-docosenoyl-CoA [mitochondria] + FADH2 [mitochondria] | several | - | ACADM | -
(No3) | 2.8637e-08 prot_Q9H845 [extracellular] + pmet_HMR_3107 [mitochondria] → (2E)-docosenoyl-CoA [mitochondria] + FADH2 [mitochondria] | several | - | ACAD9 | -
(arm) | (9E)-tetradecenoyl-CoA + 6 CoA + 5 FAD + 6 H2O + 6 NAD+ → pmet_HMR_3398 | mitochondria | - | ACAA1 or HSD17B10 or ACADVL or HADHA or ACADM or ECHS1 or HADHB or HADH or ACAA2 or ACAD9 | -
(No1) | 1.8769e-05 prot_P09110 [extracellular] + pmet_HMR_3398 [mitochondria] → 7 acetyl-CoA [mitochondria] + 5 FADH2 [mitochondria] + 6 H+ [mitochondria] + 6 NADH [mitochondria] | several | - | ACAA1 | -
(No2) | 9.1726e-07 prot_Q99714 [extracellular] + pmet_HMR_3398 [mitochondria] → 7 acetyl-CoA [mitochondria] + 5 FADH2 [mitochondria] + 6 H+ [mitochondria] + 6 NADH [mitochondria] | several | - | HSD17B10 | -
(No3) | 6.825e-06 prot_P49748 [extracellular] + pmet_HMR_3398 [mitochondria] → 7 acetyl-CoA [mitochondria] + 5 FADH2 [mitochondria] + 6 H+ [mitochondria] + 6 NADH [mitochondria] | several | - | ACADVL | -
(No4) | 2.3837e-06 prot_P40939 [extracellular] + pmet_HMR_3398 [mitochondria] → 7 acetyl-CoA [mitochondria] + 5 FADH2 [mitochondria] + 6 H+ [mitochondria] + 6 NADH [mitochondria] | several | - | HADHA | -
(No5) | 1.4468e-05 prot_P11310 [extracellular] + pmet_HMR_3398 [mitochondria] → 7 acetyl-CoA [mitochondria] + 5 FADH2 [mitochondria] + 6 H+ [mitochondria] + 6 NADH [mitochondria] | several | - | ACADM | -
(No6) | 4.9017e-08 prot_P30084 [extracellular] + pmet_HMR_3398 [mitochondria] → 7 acetyl-CoA [mitochondria] + 5 FADH2 [mitochondria] + 6 H+ [mitochondria] + 6 NADH [mitochondria] | several | - | ECHS1 | -
(No7) | 1.8769e-05 prot_P55084 [extracellular] + pmet_HMR_3398 [mitochondria] → 7 acetyl-CoA [mitochondria] + 5 FADH2 [mitochondria] + 6 H+ [mitochondria] + 6 NADH [mitochondria] | several | - | HADHB | -
(No8) | 9.1726e-07 prot_Q16836 [extracellular] + pmet_HMR_3398 [mitochondria] → 7 acetyl-CoA [mitochondria] + 5 FADH2 [mitochondria] + 6 H+ [mitochondria] + 6 NADH [mitochondria] | several | - | HADH | -
(No9) | 1.8769e-05 prot_P42765 [extracellular] + pmet_HMR_3398 [mitochondria] → 7 acetyl-CoA [mitochondria] + 5 FADH2 [mitochondria] + 6 H+ [mitochondria] + 6 NADH [mitochondria] | several | - | ACAA2 | -
(No10) | 2.8637e-08 prot_Q9H845 [extracellular] + pmet_HMR_3398 [mitochondria] → 7 acetyl-CoA [mitochondria] + 5 FADH2 [mitochondria] + 6 H+ [mitochondria] + 6 NADH [mitochondria] | several | - | ACAD9 | -
(arm) | (13Z)-octadecenoyl-CoA + 8 CoA + 7 FAD + 8 H2O + 8 NAD+ → pmet_HMR_3406 | mitochondria | - | ACAA1 or HSD17B10 or ACADVL or HADHA or ACADM or ECHS1 or HADHB or HADH or ACAA2 or ACAD9 | -
(No1) | 1.8769e-05 prot_P09110 [extracellular] + pmet_HMR_3406 [mitochondria] → 9 acetyl-CoA [mitochondria] + 7 FADH2 [mitochondria] + 8 H+ [mitochondria] + 8 NADH [mitochondria] | several | - | ACAA1 | -
(No2) | 1.223e-06 prot_Q99714 [extracellular] + pmet_HMR_3406 [mitochondria] → 9 acetyl-CoA [mitochondria] + 7 FADH2 [mitochondria] + 8 H+ [mitochondria] + 8 NADH [mitochondria] | several | - | HSD17B10 | -
(No3) | 6.825e-06 prot_P49748 [extracellular] + pmet_HMR_3406 [mitochondria] → 9 acetyl-CoA [mitochondria] + 7 FADH2 [mitochondria] + 8 H+ [mitochondria] + 8 NADH [mitochondria] | several | - | ACADVL | -
(No4) | 2.3837e-06 prot_P40939 [extracellular] + pmet_HMR_3406 [mitochondria] → 9 acetyl-CoA [mitochondria] + 7 FADH2 [mitochondria] + 8 H+ [mitochondria] + 8 NADH [mitochondria] | several | - | HADHA | -
(No5) | 1.4468e-05 prot_P11310 [extracellular] + pmet_HMR_3406 [mitochondria] → 9 acetyl-CoA [mitochondria] + 7 FADH2 [mitochondria] + 8 H+ [mitochondria] + 8 NADH [mitochondria] | several | - | ACADM | -
(No6) | 4.9017e-08 prot_P30084 [extracellular] + pmet_HMR_3406 [mitochondria] → 9 acetyl-CoA [mitochondria] + 7 FADH2 [mitochondria] + 8 H+ [mitochondria] + 8 NADH [mitochondria] | several | - | ECHS1 | -
(No7) | 1.8769e-05 prot_P55084 [extracellular] + pmet_HMR_3406 [mitochondria] → 9 acetyl-CoA [mitochondria] + 7 FADH2 [mitochondria] + 8 H+ [mitochondria] + 8 NADH [mitochondria] | several | - | HADHB | -
(No8) | 1.223e-06 prot_Q16836 [extracellular] + pmet_HMR_3406 [mitochondria] → 9 acetyl-CoA [mitochondria] + 7 FADH2 [mitochondria] + 8 H+ [mitochondria] + 8 NADH [mitochondria] | several | - | HADH | -
(No9) | 1.8769e-05 prot_P42765 [extracellular] + pmet_HMR_3406 [mitochondria] → 9 acetyl-CoA [mitochondria] + 7 FADH2 [mitochondria] + 8 H+ [mitochondria] + 8 NADH [mitochondria] | several | - | ACAA2 | -
(No10) | 2.8637e-08 prot_Q9H845 [extracellular] + pmet_HMR_3406 [mitochondria] → 9 acetyl-CoA [mitochondria] + 7 FADH2 [mitochondria] + 8 H+ [mitochondria] + 8 NADH [mitochondria] | several | - | ACAD9 | -
(arm) | (9E)-octadecenoyl-CoA + 8 CoA + 7 FAD + 8 H2O + 8 NAD+ → pmet_HMR_3407 | mitochondria | - | ACAA1 or HSD17B10 or ACADVL or HADHA or ACADM or ECHS1 or HADHB or HADH or ACAA2 or ACAD9 | -
(No1) | 1.8769e-05 prot_P09110 [extracellular] + pmet_HMR_3407 [mitochondria] → 9 acetyl-CoA [mitochondria] + 7 FADH2 [mitochondria] + 8 H+ [mitochondria] + 8 NADH [mitochondria] | several | - | ACAA1 | -
(No2) | 1.223e-06 prot_Q99714 [extracellular] + pmet_HMR_3407 [mitochondria] → 9 acetyl-CoA [mitochondria] + 7 FADH2 [mitochondria] + 8 H+ [mitochondria] + 8 NADH [mitochondria] | several | - | HSD17B10 | -
(No3) | 6.825e-06 prot_P49748 [extracellular] + pmet_HMR_3407 [mitochondria] → 9 acetyl-CoA [mitochondria] + 7 FADH2 [mitochondria] + 8 H+ [mitochondria] + 8 NADH [mitochondria] | several | - | ACADVL | -
(No4) | 2.3837e-06 prot_P40939 [extracellular] + pmet_HMR_3407 [mitochondria] → 9 acetyl-CoA [mitochondria] + 7 FADH2 [mitochondria] + 8 H+ [mitochondria] + 8 NADH [mitochondria] | several | - | HADHA | -
(No5) | 1.4468e-05 prot_P11310 [extracellular] + pmet_HMR_3407 [mitochondria] → 9 acetyl-CoA [mitochondria] + 7 FADH2 [mitochondria] + 8 H+ [mitochondria] + 8 NADH [mitochondria] | several | - | ACADM | -
(No6) | 4.9017e-08 prot_P30084 [extracellular] + pmet_HMR_3407 [mitochondria] → 9 acetyl-CoA [mitochondria] + 7 FADH2 [mitochondria] + 8 H+ [mitochondria] + 8 NADH [mitochondria] | several | - | ECHS1 | -
(No7) | 1.8769e-05 prot_P55084 [extracellular] + pmet_HMR_3407 [mitochondria] → 9 acetyl-CoA [mitochondria] + 7 FADH2 [mitochondria] + 8 H+ [mitochondria] + 8 NADH [mitochondria] | several | - | HADHB | -
(No8) | 1.223e-06 prot_Q16836 [extracellular] + pmet_HMR_3407 [mitochondria] → 9 acetyl-CoA [mitochondria] + 7 FADH2 [mitochondria] + 8 H+ [mitochondria] + 8 NADH [mitochondria] | several | - | HADH | -
(No9) | 1.8769e-05 prot_P42765 [extracellular] + pmet_HMR_3407 [mitochondria] → 9 acetyl-CoA [mitochondria] + 7 FADH2 [mitochondria] + 8 H+ [mitochondria] + 8 NADH [mitochondria] | several | - | ACAA2 | -
(No10) | 2.8637e-08 prot_Q9H845 [extracellular] + pmet_HMR_3407 [mitochondria] → 9 acetyl-CoA [mitochondria] + 7 FADH2 [mitochondria] + 8 H+ [mitochondria] + 8 NADH [mitochondria] | several | - | ACAD9 | -
(arm) | (7Z)-octadecenoyl-CoA + 8 CoA + 7 FAD + 8 H2O + 8 NAD+ → pmet_HMR_3408 | mitochondria | - | ACAA1 or HSD17B10 or ACADVL or HADHA or ACADM or ECHS1 or HADHB or HADH or ACAA2 or ACAD9 | -
(No1) | 1.8769e-05 prot_P09110 [extracellular] + pmet_HMR_3408 [mitochondria] → 9 acetyl-CoA [mitochondria] + 7 FADH2 [mitochondria] + 8 H+ [mitochondria] + 8 NADH [mitochondria] | several | - | ACAA1 | -
(No2) | 1.223e-06 prot_Q99714 [extracellular] + pmet_HMR_3408 [mitochondria] → 9 acetyl-CoA [mitochondria] + 7 FADH2 [mitochondria] + 8 H+ [mitochondria] + 8 NADH [mitochondria] | several | - | HSD17B10 | -
(No3) | 6.825e-06 prot_P49748 [extracellular] + pmet_HMR_3408 [mitochondria] → 9 acetyl-CoA [mitochondria] + 7 FADH2 [mitochondria] + 8 H+ [mitochondria] + 8 NADH [mitochondria] | several | - | ACADVL | -
(No4) | 2.3837e-06 prot_P40939 [extracellular] + pmet_HMR_3408 [mitochondria] → 9 acetyl-CoA [mitochondria] + 7 FADH2 [mitochondria] + 8 H+ [mitochondria] + 8 NADH [mitochondria] | several | - | HADHA | -
(No5) | 1.4468e-05 prot_P11310 [extracellular] + pmet_HMR_3408 [mitochondria] → 9 acetyl-CoA [mitochondria] + 7 FADH2 [mitochondria] + 8 H+ [mitochondria] + 8 NADH [mitochondria] | several | - | ACADM | -
(No6) | 4.9017e-08 prot_P30084 [extracellular] + pmet_HMR_3408 [mitochondria] → 9 acetyl-CoA [mitochondria] + 7 FADH2 [mitochondria] + 8 H+ [mitochondria] + 8 NADH [mitochondria] | several | - | ECHS1 | -
(No7) | 1.8769e-05 prot_P55084 [extracellular] + pmet_HMR_3408 [mitochondria] → 9 acetyl-CoA [mitochondria] + 7 FADH2 [mitochondria] + 8 H+ [mitochondria] + 8 NADH [mitochondria] | several | - | HADHB | -
(No8) | 1.223e-06 prot_Q16836 [extracellular] + pmet_HMR_3408 [mitochondria] → 9 acetyl-CoA [mitochondria] + 7 FADH2 [mitochondria] + 8 H+ [mitochondria] + 8 NADH [mitochondria] | several | - | HADH | -
(No9) | 1.8769e-05 prot_P42765 [extracellular] + pmet_HMR_3408 [mitochondria] → 9 acetyl-CoA [mitochondria] + 7 FADH2 [mitochondria] + 8 H+ [mitochondria] + 8 NADH [mitochondria] | several | - | ACAA2 | -
(No10) | 2.8637e-08 prot_Q9H845 [extracellular] + pmet_HMR_3408 [mitochondria] → 9 acetyl-CoA [mitochondria] + 7 FADH2 [mitochondria] + 8 H+ [mitochondria] + 8 NADH [mitochondria] | several | - | ACAD9 | -
(arm) | (6Z,9Z)-octadecadienoyl-CoA + 8 CoA + 6 FAD + 8 H2O + 8 NAD+ → pmet_HMR_3409 | mitochondria | - | ACAA1 or HSD17B10 or ACADVL or HADHA or ACADM or ECHS1 or HADHB or HADH or ACAA2 or ACAD9 | -
(No1) | 1.8769e-05 prot_P09110 [extracellular] + pmet_HMR_3409 [mitochondria] → 9 acetyl-CoA [mitochondria] + 6 FADH2 [mitochondria] + 8 H+ [mitochondria] + 8 NADH [mitochondria] | several | - | ACAA1 | -
(No2) | 1.223e-06 prot_Q99714 [extracellular] + pmet_HMR_3409 [mitochondria] → 9 acetyl-CoA [mitochondria] + 6 FADH2 [mitochondria] + 8 H+ [mitochondria] + 8 NADH [mitochondria] | several | - | HSD17B10 | -
(No3) | 6.825e-06 prot_P49748 [extracellular] + pmet_HMR_3409 [mitochondria] → 9 acetyl-CoA [mitochondria] + 6 FADH2 [mitochondria] + 8 H+ [mitochondria] + 8 NADH [mitochondria] | several | - | ACADVL | -
(No4) | 2.3837e-06 prot_P40939 [extracellular] + pmet_HMR_3409 [mitochondria] → 9 acetyl-CoA [mitochondria] + 6 FADH2 [mitochondria] + 8 H+ [mitochondria] + 8 NADH [mitochondria] | several | - | HADHA | -
(No5) | 1.4468e-05 prot_P11310 [extracellular] + pmet_HMR_3409 [mitochondria] → 9 acetyl-CoA [mitochondria] + 6 FADH2 [mitochondria] + 8 H+ [mitochondria] + 8 NADH [mitochondria] | several | - | ACADM | -
(No6) | 4.9017e-08 prot_P30084 [extracellular] + pmet_HMR_3409 [mitochondria] → 9 acetyl-CoA [mitochondria] + 6 FADH2 [mitochondria] + 8 H+ [mitochondria] + 8 NADH [mitochondria] | several | - | ECHS1 | -
(No7) | 1.8769e-05 prot_P55084 [extracellular] + pmet_HMR_3409 [mitochondria] → 9 acetyl-CoA [mitochondria] + 6 FADH2 [mitochondria] + 8 H+ [mitochondria] + 8 NADH [mitochondria] | several | - | HADHB | -
(No8) | 1.223e-06 prot_Q16836 [extracellular] + pmet_HMR_3409 [mitochondria] → 9 acetyl-CoA [mitochondria] + 6 FADH2 [mitochondria] + 8 H+ [mitochondria] + 8 NADH [mitochondria] | several | - | HADH | -
(No9) | 1.8769e-05 prot_P42765 [extracellular] + pmet_HMR_3409 [mitochondria] → 9 acetyl-CoA [mitochondria] + 6 FADH2 [mitochondria] + 8 H+ [mitochondria] + 8 NADH [mitochondria] | several | - | ACAA2 | -
(No10) | 2.8637e-08 prot_Q9H845 [extracellular] + pmet_HMR_3409 [mitochondria] → 9 acetyl-CoA [mitochondria] + 6 FADH2 [mitochondria] + 8 H+ [mitochondria] + 8 NADH [mitochondria] | several | - | ACAD9 | -
(arm) | 9-eicosenoyl-CoA + 9 CoA + 8 FAD + 9 H2O + 9 NAD+ → pmet_HMR_3411 | mitochondria | - | ACAA1 or HSD17B10 or ACADVL or HADHA or ACADM or ECHS1 or HADHB or HADH or ACAA2 or ACAD9 | -
(No1) | 1.8769e-05 prot_P09110 [extracellular] + pmet_HMR_3411 [mitochondria] → 10 acetyl-CoA [mitochondria] + 8 FADH2 [mitochondria] + 9 H+ [mitochondria] + 9 NADH [mitochondria] | several | - | ACAA1 | -
(No2) | 1.3759e-06 prot_Q99714 [extracellular] + pmet_HMR_3411 [mitochondria] → 10 acetyl-CoA [mitochondria] + 8 FADH2 [mitochondria] + 9 H+ [mitochondria] + 9 NADH [mitochondria] | several | - | HSD17B10 | -
(No3) | 6.825e-06 prot_P49748 [extracellular] + pmet_HMR_3411 [mitochondria] → 10 acetyl-CoA [mitochondria] + 8 FADH2 [mitochondria] + 9 H+ [mitochondria] + 9 NADH [mitochondria] | several | - | ACADVL | -
(No4) | 2.3837e-06 prot_P40939 [extracellular] + pmet_HMR_3411 [mitochondria] → 10 acetyl-CoA [mitochondria] + 8 FADH2 [mitochondria] + 9 H+ [mitochondria] + 9 NADH [mitochondria] | several | - | HADHA | -
(No5) | 1.4468e-05 prot_P11310 [extracellular] + pmet_HMR_3411 [mitochondria] → 10 acetyl-CoA [mitochondria] + 8 FADH2 [mitochondria] + 9 H+ [mitochondria] + 9 NADH [mitochondria] | several | - | ACADM | -
(No6) | 4.9017e-08 prot_P30084 [extracellular] + pmet_HMR_3411 [mitochondria] → 10 acetyl-CoA [mitochondria] + 8 FADH2 [mitochondria] + 9 H+ [mitochondria] + 9 NADH [mitochondria] | several | - | ECHS1 | -
(No7) | 1.8769e-05 prot_P55084 [extracellular] + pmet_HMR_3411 [mitochondria] → 10 acetyl-CoA [mitochondria] + 8 FADH2 [mitochondria] + 9 H+ [mitochondria] + 9 NADH [mitochondria] | several | - | HADHB | -
(No8) | 1.3759e-06 prot_Q16836 [extracellular] + pmet_HMR_3411 [mitochondria] → 10 acetyl-CoA [mitochondria] + 8 FADH2 [mitochondria] + 9 H+ [mitochondria] + 9 NADH [mitochondria] | several | - | HADH | -
(No9) | 1.8769e-05 prot_P42765 [extracellular] + pmet_HMR_3411 [mitochondria] → 10 acetyl-CoA [mitochondria] + 8 FADH2 [mitochondria] + 9 H+ [mitochondria] + 9 NADH [mitochondria] | several | - | ACAA2 | -
(No10) | 2.8637e-08 prot_Q9H845 [extracellular] + pmet_HMR_3411 [mitochondria] → 10 acetyl-CoA [mitochondria] + 8 FADH2 [mitochondria] + 9 H+ [mitochondria] + 9 NADH [mitochondria] | several | - | ACAD9 | -
(arm) | (8Z,11Z)-eicosadienoyl-CoA + 9 CoA + 7 FAD + 9 H2O + 9 NAD+ → pmet_HMR_3413 | mitochondria | - | ACAA1 or HSD17B10 or ACADVL or HADHA or ACADM or ECHS1 or HADHB or HADH or ACAA2 or ACAD9 | -
(No1) | 1.8769e-05 prot_P09110 [extracellular] + pmet_HMR_3413 [mitochondria] → 10 acetyl-CoA [mitochondria] + 7 FADH2 [mitochondria] + 9 H+ [mitochondria] + 9 NADH [mitochondria] | several | - | ACAA1 | -
(No2) | 1.3759e-06 prot_Q99714 [extracellular] + pmet_HMR_3413 [mitochondria] → 10 acetyl-CoA [mitochondria] + 7 FADH2 [mitochondria] + 9 H+ [mitochondria] + 9 NADH [mitochondria] | several | - | HSD17B10 | -
(No3) | 6.825e-06 prot_P49748 [extracellular] + pmet_HMR_3413 [mitochondria] → 10 acetyl-CoA [mitochondria] + 7 FADH2 [mitochondria] + 9 H+ [mitochondria] + 9 NADH [mitochondria] | several | - | ACADVL | -
(No4) | 2.3837e-06 prot_P40939 [extracellular] + pmet_HMR_3413 [mitochondria] → 10 acetyl-CoA [mitochondria] + 7 FADH2 [mitochondria] + 9 H+ [mitochondria] + 9 NADH [mitochondria] | several | - | HADHA | -
(No5) | 1.4468e-05 prot_P11310 [extracellular] + pmet_HMR_3413 [mitochondria] → 10 acetyl-CoA [mitochondria] + 7 FADH2 [mitochondria] + 9 H+ [mitochondria] + 9 NADH [mitochondria] | several | - | ACADM | -
(No6) | 4.9017e-08 prot_P30084 [extracellular] + pmet_HMR_3413 [mitochondria] → 10 acetyl-CoA [mitochondria] + 7 FADH2 [mitochondria] + 9 H+ [mitochondria] + 9 NADH [mitochondria] | several | - | ECHS1 | -
(No7) | 1.8769e-05 prot_P55084 [extracellular] + pmet_HMR_3413 [mitochondria] → 10 acetyl-CoA [mitochondria] + 7 FADH2 [mitochondria] + 9 H+ [mitochondria] + 9 NADH [mitochondria] | several | - | HADHB | -
(No8) | 1.3759e-06 prot_Q16836 [extracellular] + pmet_HMR_3413 [mitochondria] → 10 acetyl-CoA [mitochondria] + 7 FADH2 [mitochondria] + 9 H+ [mitochondria] + 9 NADH [mitochondria] | several | - | HADH | -
(No9) | 1.8769e-05 prot_P42765 [extracellular] + pmet_HMR_3413 [mitochondria] → 10 acetyl-CoA [mitochondria] + 7 FADH2 [mitochondria] + 9 H+ [mitochondria] + 9 NADH [mitochondria] | several | - | ACAA2 | -
(No10) | 2.8637e-08 prot_Q9H845 [extracellular] + pmet_HMR_3413 [mitochondria] → 10 acetyl-CoA [mitochondria] + 7 FADH2 [mitochondria] + 9 H+ [mitochondria] + 9 NADH [mitochondria] | several | - | ACAD9 | -
(arm) | (5Z,8Z,11Z)-eicosatrienoyl-CoA + 9 CoA + 6 FAD + 9 H2O + 9 NAD+ → pmet_HMR_3414 | mitochondria | - | ACAA1 or HSD17B10 or ACADVL or HADHA or ACADM or ECHS1 or HADHB or HADH or ACAA2 or ACAD9 | -
(No1) | 1.8769e-05 prot_P09110 [extracellular] + pmet_HMR_3414 [mitochondria] → 10 acetyl-CoA [mitochondria] + 6 FADH2 [mitochondria] + 9 H+ [mitochondria] + 9 NADH [mitochondria] | several | - | ACAA1 | -
(No2) | 1.3759e-06 prot_Q99714 [extracellular] + pmet_HMR_3414 [mitochondria] → 10 acetyl-CoA [mitochondria] + 6 FADH2 [mitochondria] + 9 H+ [mitochondria] + 9 NADH [mitochondria] | several | - | HSD17B10 | -
(No3) | 6.825e-06 prot_P49748 [extracellular] + pmet_HMR_3414 [mitochondria] → 10 acetyl-CoA [mitochondria] + 6 FADH2 [mitochondria] + 9 H+ [mitochondria] + 9 NADH [mitochondria] | several | - | ACADVL | -
(No4) | 2.3837e-06 prot_P40939 [extracellular] + pmet_HMR_3414 [mitochondria] → 10 acetyl-CoA [mitochondria] + 6 FADH2 [mitochondria] + 9 H+ [mitochondria] + 9 NADH [mitochondria] | several | - | HADHA | -
(No5) | 1.4468e-05 prot_P11310 [extracellular] + pmet_HMR_3414 [mitochondria] → 10 acetyl-CoA [mitochondria] + 6 FADH2 [mitochondria] + 9 H+ [mitochondria] + 9 NADH [mitochondria] | several | - | ACADM | -
(No6) | 4.9017e-08 prot_P30084 [extracellular] + pmet_HMR_3414 [mitochondria] → 10 acetyl-CoA [mitochondria] + 6 FADH2 [mitochondria] + 9 H+ [mitochondria] + 9 NADH [mitochondria] | several | - | ECHS1 | -
(No7) | 1.8769e-05 prot_P55084 [extracellular] + pmet_HMR_3414 [mitochondria] → 10 acetyl-CoA [mitochondria] + 6 FADH2 [mitochondria] + 9 H+ [mitochondria] + 9 NADH [mitochondria] | several | - | HADHB | -
(No8) | 1.3759e-06 prot_Q16836 [extracellular] + pmet_HMR_3414 [mitochondria] → 10 acetyl-CoA [mitochondria] + 6 FADH2 [mitochondria] + 9 H+ [mitochondria] + 9 NADH [mitochondria] | several | - | HADH | -
(No9) | 1.8769e-05 prot_P42765 [extracellular] + pmet_HMR_3414 [mitochondria] → 10 acetyl-CoA [mitochondria] + 6 FADH2 [mitochondria] + 9 H+ [mitochondria] + 9 NADH [mitochondria] | several | - | ACAA2 | -
(No10) | 2.8637e-08 prot_Q9H845 [extracellular] + pmet_HMR_3414 [mitochondria] → 10 acetyl-CoA [mitochondria] + 6 FADH2 [mitochondria] + 9 H+ [mitochondria] + 9 NADH [mitochondria] | several | - | ACAD9 | -
(arm) | (11Z)-docosenoyl-CoA + 10 CoA + 9 FAD + 10 H2O + 10 NAD+ → pmet_HMR_3416 | mitochondria | - | ACAA1 or HSD17B10 or ACADVL or HADHA or ACADM or ECHS1 or HADHB or HADH or ACAA2 or ACAD9 | -
(No1) | 1.8769e-05 prot_P09110 [extracellular] + pmet_HMR_3416 [mitochondria] → 11 acetyl-CoA [mitochondria] + 9 FADH2 [mitochondria] + 10 H+ [mitochondria] + 10 NADH [mitochondria] | several | - | ACAA1 | -
(No2) | 1.5288e-06 prot_Q99714 [extracellular] + pmet_HMR_3416 [mitochondria] → 11 acetyl-CoA [mitochondria] + 9 FADH2 [mitochondria] + 10 H+ [mitochondria] + 10 NADH [mitochondria] | several | - | HSD17B10 | -
(No3) | 6.825e-06 prot_P49748 [extracellular] + pmet_HMR_3416 [mitochondria] → 11 acetyl-CoA [mitochondria] + 9 FADH2 [mitochondria] + 10 H+ [mitochondria] + 10 NADH [mitochondria] | several | - | ACADVL | -
(No4) | 2.3837e-06 prot_P40939 [extracellular] + pmet_HMR_3416 [mitochondria] → 11 acetyl-CoA [mitochondria] + 9 FADH2 [mitochondria] + 10 H+ [mitochondria] + 10 NADH [mitochondria] | several | - | HADHA | -
(No5) | 1.4468e-05 prot_P11310 [extracellular] + pmet_HMR_3416 [mitochondria] → 11 acetyl-CoA [mitochondria] + 9 FADH2 [mitochondria] + 10 H+ [mitochondria] + 10 NADH [mitochondria] | several | - | ACADM | -
(No6) | 4.9017e-08 prot_P30084 [extracellular] + pmet_HMR_3416 [mitochondria] → 11 acetyl-CoA [mitochondria] + 9 FADH2 [mitochondria] + 10 H+ [mitochondria] + 10 NADH [mitochondria] | several | - | ECHS1 | -
(No7) | 1.8769e-05 prot_P55084 [extracellular] + pmet_HMR_3416 [mitochondria] → 11 acetyl-CoA [mitochondria] + 9 FADH2 [mitochondria] + 10 H+ [mitochondria] + 10 NADH [mitochondria] | several | - | HADHB | -
(No8) | 1.5288e-06 prot_Q16836 [extracellular] + pmet_HMR_3416 [mitochondria] → 11 acetyl-CoA [mitochondria] + 9 FADH2 [mitochondria] + 10 H+ [mitochondria] + 10 NADH [mitochondria] | several | - | HADH | -